SRR9205925.asm1 (Gibbons-Lab/2021_microbiome_course_data): Carbohydrates and related molecules
Organism: an organism or community that the file does not name
11 reactions and 8 genes.
The model file names no subsystems; reactions are grouped by the subsystem or pathway that their identifiers have in BiGG, VMH, KEGG or MetaCyc, so a group may be only a fragment of its pathway.

reaction | equation | compartment | EC | gene rule | PMID
ALDD31_1: Aldehyde dehydrogenase  aminoacetaldehyde  NAD | Aminoacetaldehyde C2H5NO + H2O + NAD+ => Glycine + 2 H+ + NADH | cytosol | - | - | -
ARABRr: Arabinose reductase | L-Arabinose + H+ + NADPH <=> L Arabinitol + NADP+ | cytosol | 1.1.1.2, 1.1.1.21 | k141_41_128 | -
GALCTD_1: Galactarate dehydratase | D Galactarate => 5 Dehydro 4 deoxy D glucarate + H2O | cytosol | 4.2.1.42 | k141_13_1 | -
GLCRAL_1: 5 dehydro 4 deoxyglucarate aldolase | 5 Dehydro 4 deoxy D glucarate => 2 Hydroxy 3 oxopropanoate + Pyruvate | cytosol | 4.1.2.20 | - | -
HOXPRx: 2 hydroxy 3 oxopropionate reductase  NAD | (R)-Glycerate + NAD+ <=> 2 Hydroxy 3 oxopropanoate + H+ + NADH | cytosol | 1.1.1.60 | - | -
GLXCBL: Glyoxalate carboligase | 2 Glyoxylate + H+ => 2 Hydroxy 3 oxopropanoate + CO2 | cytosol | 4.1.1.47 | k141_81_42 | -
GNKr: Gluconokinase | ATP + D Gluconate <=> 6-Phospho-D-gluconate + ADP + H+ | cytosol | 2.7.1.12 | k141_88_36 | -
INSCR: Inositol catabolic reactions  lumped | 2-Inosose + ATP => ADP + Dihydroxyacetone phosphate + 2 H+ + Malonate semialdehyde | cytosol | - | k141_109_32 and k141_81_42 | -
LAAF: Alpha N arabinofuranosidase | Alpha L Arabinan + 3 H2O => 3 L-Arabinose | extracellular space | - | k141_23_65 | -
PGMT_B: B phosphoglucomutase | Beta D glucose 6 phosphate <=> Beta D Glucose 1 phosphate | cytosol | 5.4.2.6 | k141_133_292 | -
SUCD5_BS: Succinate dehydrogenase | FADH2 [cytosol] + 2 H+ [extracellular space] + Menaquinone 7 [cytosol] => FAD [cytosol] + 2 H+ [cytosol] + Menaquinol 7 [cytosol] | several | - | k141_30_95 | -

Genes: k141_41_128, k141_13_1, k141_81_42, k141_88_36, k141_109_32, k141_23_65, k141_133_292, k141_30_95